Pathway: Galactose metabolism - Sphingobium sp. YG1
KEGG pathway spyg00052
Organism: Sphingobium sp. YG1 (Prokaryotes > Bacteria > Alphaproteobacteria > Sphingobium)
Genes are placed on KEGG's reference pathway by orthology. The organism may not use every step.
Class: Metabolism > Carbohydrate metabolism

Galactose degradation, Leloir pathway, galactose => alpha-D-glucose-1P (module M00632, partly present):
1) D-Galactose <=> alpha-D-Galactose (R10619, EC 5.1.3.3). Catalysed by aldose 1-epimerase: YGS_C1P2073, YGS_C2P1111.
2) alpha-D-Galactose => alpha-D-Galactose 1-phosphate. Reaction R01092. No gene is listed for this step.
3) alpha-D-Galactose 1-phosphate + UDP-glucose <=> UDP-alpha-D-galactose + D-Glucose 1-phosphate. Reaction R00955. No gene is listed for this step.
4) UDP-alpha-D-galactose <=> UDP-glucose. UDP-glucose <=> UDP-alpha-D-galactose (R00291, EC 5.1.3.2). Catalysed by UDP-glucose 4-epimerase: YGS_C1P0424.

Further reactions:
* 2-Dehydro-3-deoxy-D-galactonate => 2-Dehydro-3-deoxy-6-phospho-D-galactonate. ATP + 2-Dehydro-3-deoxy-D-galactonate <=> ADP + 2-Dehydro-3-deoxy-6-phospho-D-galactonate (R03387, EC 2.7.1.58). Catalysed by 2-dehydro-3-deoxygalactonokinase: YGS_C1P1793.
* 2-Dehydro-3-deoxy-6-phospho-D-galactonate => D-Glyceraldehyde 3-phosphate. 2-Dehydro-3-deoxy-6-phospho-D-galactonate <=> Pyruvate + D-Glyceraldehyde 3-phosphate (R01064, EC 4.1.2.21). Catalysed by 2-dehydro-3-deoxyphosphogalactonate aldolase: YGS_C1P1792.
* Galactitol => D-Tagatose. Galactitol + NAD+ <=> D-Tagatose + NADH + H+ (R02928, EC 1.1.1.16). Catalysed by galactitol 2-dehydrogenase / sorbitol dehydrogenase: YGS_C2P0966.
* D-Galactose => D-Galactono-1,4-lactone. D-Galactose + NAD+ <=> D-Galactono-1,4-lactone + NADH + H+ (R01094, EC 1.1.1.48). Catalysed by D-galactose 1-dehydrogenase: YGS_C1P1796, YGS_C1P2079.
* D-Galactose => D-Galactono-1,4-lactone. D-Galactose + NADP+ <=> D-Galactono-1,4-lactone + NADPH + H+ (R01097, EC 1.1.1.48). Catalysed by D-galactose 1-dehydrogenase: YGS_C1P1796, YGS_C1P2079.
* Lactose => alpha-D-Glucose + D-Galactose. Lactose + H2O <=> alpha-D-Glucose + D-Galactose (R01678, EC 3.2.1.23). Catalysed by beta-galactosidase: YGS_C2P1022, YGS_C2P1044, YGS_C2P1187.
* alpha-D-Glucose <=> alpha-D-Glucose 6-phosphate. ATP + alpha-D-Glucose <=> ADP + alpha-D-Glucose 6-phosphate (R01786, EC 2.7.1.2). Catalysed by glucokinase: YGS_C1P0415.
* Galactan => D-Galactose. Galactan + H2O <=> D-Galactose + Galactan (R01105, EC 3.2.1.23). Catalysed by beta-galactosidase: YGS_C2P1022, YGS_C2P1044, YGS_C2P1187.
* alpha-D-Galactosyl-(1->3)-1D-myo-inositol <=> D-Galactose + myo-Inositol. alpha-D-Galactosyl-(1->3)-1D-myo-inositol + H2O <=> myo-Inositol + D-Galactose (R01194, EC 3.2.1.22). Catalysed by alpha-galactosidase: YGS_C2P0907, YGS_C2P1185.
* Raffinose => Sucrose. Raffinose + H2O <=> D-Galactose + Sucrose (R01103, EC 3.2.1.22). Catalysed by alpha-galactosidase: YGS_C2P0907, YGS_C2P1185.
* Sucrose => D-Glucose + D-Fructose. Sucrose + H2O <=> D-Fructose + D-Glucose (R00801, EC 3.2.1.20). Catalysed by alpha-glucosidase: YGS_C2P0689, YGS_C2P0690, YGS_C2P1009.
* Melibiose => D-Galactose + D-Glucose. Melibiose + H2O <=> D-Galactose + D-Glucose (R01101, EC 3.2.1.22). Catalysed by alpha-galactosidase: YGS_C2P0907, YGS_C2P1185.
* Stachyose => D-Galactose + Raffinose. Stachyose + H2O <=> Raffinose + D-Galactose (R03634, EC 3.2.1.22). Catalysed by alpha-galactosidase: YGS_C2P0907, YGS_C2P1185.
* D-Gal alpha 1->6D-Gal alpha 1->6D-Glucose => Melibiose + D-Galactose. D-Gal alpha 1->6D-Gal alpha 1->6D-Glucose + H2O <=> D-Galactose + Melibiose (R05549, EC 3.2.1.22). Catalysed by alpha-galactosidase: YGS_C2P0907, YGS_C2P1185.
* D-Glucose 1-phosphate <=> UDP-glucose. UTP + D-Glucose 1-phosphate <=> Diphosphate + UDP-glucose (R00289, EC 2.7.7.9). Catalysed by UTP--glucose-1-phosphate uridylyltransferase: YGS_C1P2457.
* D-Glucose 1-phosphate <=> alpha-D-Glucose 6-phosphate (R00959, EC 5.4.2.2). Catalysed by phosphoglucomutase: YGS_C1P1014.
* 3-beta-D-Galactosyl-sn-glycerol <=> Glycerol + D-Galactose. 3-beta-D-Galactosyl-sn-glycerol + H2O <=> D-Galactose + Glycerol (R01104, EC 3.2.1.22). Catalysed by alpha-galactosidase: YGS_C2P0907, YGS_C2P1185.
* Epimelibiose <=> D-Mannose + D-Galactose. Epimelibiose + H2O <=> D-Mannose + D-Galactose (R01329, EC 3.2.1.22). Catalysed by alpha-galactosidase: YGS_C2P0907, YGS_C2P1185.
* Melibiitol <=> D-Sorbitol + D-Galactose. Melibiitol + H2O <=> D-Sorbitol + D-Galactose (R02926, EC 3.2.1.22). Catalysed by alpha-galactosidase: YGS_C2P0907, YGS_C2P1185.
